Cardiolipin Biosynthesis CL(8:0/15:0/18:0/23:0) (SMP0310857)

Organism: Mus musculus
Category: Metabolite Pathway / Metabolic

Description:
Cardiolipin (CL) is an important component of the inner mitochondrial membrane where it constitutes about 20% of the total lipid composition. It is essential for the optimal function of numerous enzymes that are involved in mitochondrial energy metabolism (Wikipedia). Cardiolipin biosynthesis occurs mainly in the mitochondria, but there also exists an alternative synthesis route for CDP-diacylglycerol that takes place in the endoplasmic reticulum. This second route may supplement this pathway. All membrane-localized enzymes are coloured dark green in the image. First, dihydroxyacetone phosphate (or glycerone phosphate) from glycolysis is used by the cytosolic enzyme glycerol-3-phosphate dehydrogenase [NAD(+)] to synthesize sn-glycerol 3-phosphate. Second, the mitochondrial outer membrane enzyme glycerol-3-phosphate acyltransferase esterifies an acyl-group to the sn-1 position of sn-glycerol 3-phosphate to form 1-acyl-sn-glycerol 3-phosphate (lysophosphatidic acid or LPA). Third, the enzyme 1-acyl-sn-glycerol-3-phosphate acyltransferase converts LPA into phosphatidic acid (PA or 1,2-diacyl-sn-glycerol 3-phosphate) by esterifying an acyl-group to the sn-2 position of the glycerol backbone. PA is then transferred to the inner mitochondrial membrane to continue cardiolipin synthesis. Fourth, magnesium-dependent phosphatidate cytidylyltransferase catalyzes the conversion of PA into CDP-diacylglycerol. Fifth, CDP-diacylglycerol--glycerol-3-phosphate 3-phosphatidyltransferase synthesizes phosphatidylglycerophosphate (PGP). Sixth, phosphatidylglycerophosphatase and protein-tyrosine phosphatase dephosphorylates PGP to form phosphatidylglycerol (PG). Last, cardiolipin synthase catalyzes the synthesis of cardiolipin by transferring a phosphatidyl group from a second CDP-diacylglycerol to PG. It requires a divalent metal cation cofactor.

Proteins:
Glycerol-3-phosphate dehydrogenase [NAD(+)], cytoplasmic (Gpd1, P13707); Glycerol-3-phosphate dehydrogenase [NAD(+)], cytoplasmic (Gpd1, Q5DTS5); 1-Acyl-sn-glycerol-3-phosphate acyltransferase epsilon (Agpat5, Q9D1E8); 1-acyl-sn-glycerol-3-phosphate acyltransferase epsilon (Agpat5, Q8CGN6); Phosphatidate cytidylyltransferase 2 (Cds2, Q99L43); Phosphatidate cytidylyltransferase 2 (Cds2, Q6NSU1); CDP-diacylglycerol--glycerol-3-phosphate 3-phosphatidyltransferase, mitochondrial (Pgs1, Q8BHF7); CDP-diacylglycerol--glycerol-3-phosphate 3-phosphatidyltransferase, mitochondrial (Pgs1, Q8R4R7); Phosphatidylglycerophosphatase and protein-tyrosine phosphatase 1 (Ptpmt1, Q66GT5); Phosphatidylglycerophosphatase and protein-tyrosine phosphatase 1 (Ptpmt1, Q9D622); Glycerol-3-phosphate acyltransferase; Cardiolipin synthase

Genes in the diagram:
Gpam, Crls1

Metabolites:
Coenzyme A; Cytidine monophosphate; Cytidine triphosphate; Dihydroxyacetone phosphate; Glycerol 3-phosphate; Hydrogen Ion; LysoPA(8:0/0:0); NAD; NADH; Octanoyl-CoA; PA(8:0/15:0); Pentadecanoyl-CoA; PG(16:0/16:0); Phosphate; Pyrophosphate; Water

Reactions among these elements:
1. Dihydroxyacetone phosphate + NADH => Glycerol 3-phosphate + NAD; enzyme: Glycerol-3-phosphate dehydrogenase [NAD(+)], cytoplasmic (Gpd1)
2. Octanoyl-CoA + Glycerol 3-phosphate => Coenzyme A + LysoPA(8:0/0:0); enzyme: Glycerol-3-phosphate acyltransferase (Gpam)
3. LysoPA(8:0/0:0) + Pentadecanoyl-CoA => Coenzyme A + PA(8:0/15:0); enzyme: 1-Acyl-sn-glycerol-3-phosphate acyltransferase epsilon

References:
PMID 3027100, PMID 3755721, PMID 3015943, PMID 1721057, PMID 16682971, PMID 16141072